AGORA2 Escherichia coli O104 H4 str ON2010: Citric acid cycle
Organism: Escherichia coli O104 H4 str ON2010
26 reactions and 38 genes.

reaction | equation | compartment | EC | gene rule | PMID
aconitase (half-reaction A, Citrate hydro-lyase) | Citrate <=> cis-Aconitate + H2O | cytosol | 4.2.1.3 | O77_RS0101105 or (O77_RS0107645 and O77_RS0107645) | -
aconitase (half-reaction B, Isocitrate hydro-lyase) | cis-Aconitate + H2O <=> Isocitrate | cytosol | 4.2.1.3 | O77_RS0101105 or (O77_RS0107645 and O77_RS0107645) | -
isocitrate dehydrogenase NAD irreversible | Isocitrate + NAD+ => 2-Oxoglutarate + CO2 + NADH | cytosol | - | - | -
2-oxoglutarate dehydrogenase | 2-Oxoglutarate + H+ + Thiamine diphosphate => 3-Carboxy-1-hydroxypropyl-ThPP + CO2 | cytosol | 1.2.4.2 | 1136217.3.117_13.peg or 1136217.3.716_11.peg or 1136217.3.717_12.peg | -
3-Carboxy-1-hydroxypropyl-ThPP:lipoamide | 3-Carboxy-1-hydroxypropyl-ThPP + lipoamide <=> S-Succinyldihydrolipoamide + Thiamine diphosphate | cytosol | 1.2.4.2 | 1136217.3.117_13.peg or 1136217.3.716_11.peg or 1136217.3.717_12.peg | -
Isocitrate Dehydrogenase (NADP) | Isocitrate + NADP+ => 2-Oxoglutarate + CO2 + NADPH | cytosol | 1.1.1.42 | 1136217.3.1261_7.peg | -
Isocitrate lyase | Isocitrate => glyoxylate + Succinate | cytosol | 4.1.3.1 | 1136217.3.4474_41.peg | -
succinate dehydrogenase | FAD + Succinate => FADH2 + Fumarate | cytosol | - | - | -
fumarate reductase | Fumarate + Menaquinol 8 => Menaquinone 8 + Succinate | cytosol | 1.3.99.1 | 1136217.3.4642_26.peg or 1136217.3.4643_24.peg | -
Malate dehydrogenase (menaquinone 8 as acceptor) | L-malate + Menaquinone 8 => Menaquinol 8 + Oxaloacetate | cytosol | 1.1.5.4 | 1136217.3.2461_40.peg | -
Malate Dehydrogenase | L-malate + NAD+ <=> H+ + NADH + Oxaloacetate | cytosol | 1.1.1.299, 1.1.1.37 | 1136217.3.3651_38.peg or 1136217.3.850_38.peg | -
ITP oxaloacetate carboxy lyase adding ITP phosphoenolpyruvate forming, irreversible | ITP(3-) + Oxaloacetate => CO2 + IDP(3-) + Phosphoenolpyruvate | cytosol | - | O77_RS0120735 or WP_000050117.1 | -
Oxaloacetate synthase, reversible | Citrate + CoA + H+ <=> Acetyl-CoA + H2O + Oxaloacetate | cytosol | 2.3.3.1, 2.3.3.3, 4.1.3.7 | 1136217.3.710.peg | -
phosphoenolpyruvate carboxykinase | ATP + Oxaloacetate => ADP + CO2 + Phosphoenolpyruvate | cytosol | 4.1.1.49 | O77_RS0119320 | -
succinate dehydrogenase (irreversible) (menaquinone8) | Menaquinone 8 + Succinate => Fumarate + Menaquinol 8 | cytosol | - | 1136217.3.712_29.peg or 1136217.3.713_33.peg | -
fumarate reductase | 2-Demethylmenaquinol 8 + Fumarate => 2-Demethylmenaquinone 8 + Succinate | cytosol | 1.3.99.1 | 1136217.3.4642_26.peg or 1136217.3.4643_24.peg | -
succinate dehydrogenase (irreversible) | Ubiquinone-8 + Succinate => Fumarate + Ubiquinol-8 | cytosol | 1.3.5.2 | 1136217.3.712_29.peg or 1136217.3.713_33.peg | -
fumarate reductase | Fumarate + Ubiquinol-8 => Ubiquinone-8 + Succinate | cytosol | 1.3.99.1 | - | -
succinyl-CoA synthetase (ADP-forming) | ATP + CoA + Succinate <=> ADP + phosphate + Succinyl-CoA | cytosol | 6.2.1.5 | 1136217.3.718_21.peg or 1136217.3.719_20.peg | -
succinyl-CoA:enzyme N6-(dihydrolipoyl)lysine S-succinyltransferase, irreversible | dihydrolipoamide + Succinyl-CoA => S-Succinyldihydrolipoamide + CoA | cytosol | - | 1136217.3.117_13.peg or 1136217.3.716_11.peg or 1136217.3.717_12.peg | -
Fumarase | Fumarate + H2O <=> L-malate | cytosol | 4.2.1.2 | 1136217.3.1729_36.peg or 1136217.3.1730_34.peg or 1136217.3.4591_34.peg or 1136217.3.4627_36.peg | -
(S)-Malate:FAD oxidoreductase, irreversible | FAD + L-malate => FADH2 + Oxaloacetate | cytosol | - | O77_RS0112635 or WP_000758086.1 | -
Malate dehydrogenase (ubiquinone 8 as acceptor) | L-malate + Ubiquinone-8 => Oxaloacetate + Ubiquinol-8 | cytosol | 1.1.5.4 | 1136217.3.2461_40.peg | -
malic enzyme (NAD) | L-malate + NAD+ => CO2 + NADH + Pyruvate | cytosol | 1.1.1.38 | O77_RS0108520 or WP_000433475.1 | -
Citrate Lyase | Citrate => Acetate + Oxaloacetate | cytosol | 4.1.3.6 | O77_RS0103520 or O77_RS0103515 or O77_RS0103525 | -
succinate dehyrdogenase | FADH2 + Ubiquinone-8 <=> FAD + Ubiquinol-8 | cytosol | 1.3.99.1 | ((O77_RS0104025 or O77_RS0123500) and (O77_RS0104020 or O77_RS0123505 or WP_000775540.1)) or O77_RS0104010 or O77_RS0104015 | -